Gut microbiome atlas model msp_0229: Nicotinate and nicotinamide metabolism
Organism: Prevotella sp. 885 (metagenomic species pangenome msp_0229)
15 reactions.
The model file names no subsystems; reactions are grouped by the subsystem or pathway that their identifiers have in BiGG, VMH, KEGG or MetaCyc, so a group may be only a fragment of its pathway.

1. NAD+ phosphohydrolase (rxn00076), EC 3.6.1.22, 3.6.1.9
   H2O + NAD => AMP + Nicotinamide ribonucleotide  (cytosol)

2. ATP:nicotinamide-nucleotide adenylyltransferase (rxn00105), EC 2.7.7.1, 2.7.7.18
   ATP + Nicotinamide ribonucleotide <=> NAD + PPi  (cytosol)

3. Nicotinamide-D-ribonucleotide amidohydrolase (rxn01669), EC 3.5.1.42
   H2O + Nicotinamide ribonucleotide => NH3 + Nicotinate ribonucleotide  (cytosol)

4. ATP:nicotinamide-nucleotide adenylyltransferase (rxn02155), EC 2.7.7.1, 2.7.7.18
   ATP + Nicotinate ribonucleotide <=> PPi + Deamido-NAD  (cytosol)

5. Deamido-NAD+:L-glutamine amido-ligase (AMP-forming) (rxn00190), EC 6.3.5.1
   H2O + ATP + L-Glutamine + Deamido-NAD => NAD + PPi + AMP + L-Glutamate  (cytosol)

6. Deamino-NAD+ nucleotidohydrolase (rxn02154), EC 3.6.1.9, 3.6.1.22
   H2O + Deamido-NAD => AMP + Nicotinate ribonucleotide  (cytosol)

7. Nicotinate D-ribonucleotide phosphohydrolase (rxn02400), EC 3.1.3.5
   H2O + Nicotinate ribonucleotide => Phosphate + H+ + Nicotinate D-ribonucleoside  (cytosol)

8. Nicotinate D-ribonucleoside:orthophosphate ribosyltransferase (rxn01647), EC 2.4.2.1
   Phosphate + Nicotinate D-ribonucleoside <=> Niacin + Ribose 1-phosphate  (cytosol)

9. N-Ribosylnicotinamide:orthophosphate ribosyltransferase (rxn01646), EC 2.4.2.1
   Phosphate + N-Ribosylnicotinamide <=> Nicotinamide + Ribose 1-phosphate  (cytosol)

10. Nicotinate-nucleotide:pyrophosphate phosphoribosyltransferase (rxn02402), EC 2.4.2.19
   CO2 + PPi + Nicotinate ribonucleotide <=> 2 H+ + PRPP + Quinolinate  (cytosol)

11. Nicotinamide ribonucleotide phosphohydrolase (rxn01670), EC 3.1.3.5
   H2O + Nicotinamide ribonucleotide => Phosphate + H+ + N-Ribosylnicotinamide  (cytosol)

12. ATP:NAD+ 2'-phosphotransferase (rxn00077), EC 2.7.1.23
   ATP + NAD => NADP + ADP  (cytosol)

13. L-aspartate oxidase (rxn00338), EC 1.4.3.16
   O2 + L-Aspartate => H2O2 + H+ + Iminoaspartate  (cytosol)

14. quinolinate synthase (rxn02988), EC 2.5.1.72
   Glycerone-phosphate + Iminoaspartate => 2 H2O + Phosphate + H+ + Quinolinate  (cytosol)

15. 2,3-Dimethylmalate pyruvate-lyase (rxn00987), EC 4.1.3.32
   2,3-Dimethylmalate => Pyruvate + Propionate  (cytosol)